Fatty acid biosynthesis in Caldisphaera lagunensis (strain DSM 15908 / JCM 11604 / IC-154)
Subsystem of Path2Models BMID000000142133, a genome-scale metabolic model of Caldisphaera lagunensis (strain DSM 15908 / JCM 11604 / IC-154). It holds 9 reactions and 5 genes.
The model assigns no subsystems; reactions are grouped by the KEGG pathway of their KEGG reaction, so a group may be only a fragment of its pathway. Arrows are two-way because the pipeline did not curate directions.

1. R07763 (MNXR192_i), EC 1.1.1.100
   H(+) + 3-Oxostearoyl-[acp] + NADPH <-> 3-Hydroxyoctadecanoyl-[acp] + NADP(+)  (intracellular)
   Genes: CALAG_RS04800 [Calag_0988] or CALAG_RS04955 [Calag_1018] or CALAG_RS05015 [Calag_1030] or CALAG_RS07470 [Calag_1528]
   KEGG R07763

2. (3R)-3-Hydroxypalmitoyl-[acyl-carrier-protein]:NADP+ oxidoreductase (MNXR190_i), EC 1.1.1.100, 2.3.1.85, 2.3.1.86
   H(+) + 3-oxopalmitoyl-[acyl-carrier protein] + NADPH <-> (3R)-3-Hydroxypalmitoyl-[acyl-carrier protein] + NADP(+)  (intracellular)
   Genes: CALAG_RS04800 [Calag_0988] or CALAG_RS04955 [Calag_1018] or CALAG_RS05015 [Calag_1030] or CALAG_RS07470 [Calag_1528]
   KEGG R04543

3. (3R)-3-Hydroxytetradecanoyl-[acyl-carrier-protein]:NADP+ oxidoreductase (MNXR188_i), EC 1.1.1.100, 2.3.1.85, 2.3.1.86
   H(+) + 3-Oxotetradecanoyl-[acp] + NADPH <-> (3R)-3-Hydroxytetradecanoyl-[acyl-carrier protein] + NADP(+)  (intracellular)
   Genes: CALAG_RS04800 [Calag_0988] or CALAG_RS04955 [Calag_1018] or CALAG_RS05015 [Calag_1030] or CALAG_RS07470 [Calag_1528]
   KEGG R04566

4. (3R)-3-Hydroxydodecanoyl-[acyl-carrier-protein]:NADP+ oxidoreductase (MNXR186_i), EC 1.1.1.100, 2.3.1.85, 2.3.1.86
   H(+) + 3-Oxododecanoyl-[acp] + NADPH <-> (R)-3-Hydroxydodecanoyl-[acp] + NADP(+)  (intracellular)
   Genes: CALAG_RS04800 [Calag_0988] or CALAG_RS04955 [Calag_1018] or CALAG_RS05015 [Calag_1030] or CALAG_RS07470 [Calag_1528]
   KEGG R04964

5. (3R)-3-Hydroxydecanoyl-[acyl-carrier-protein]:NADP+ oxidoreductase (MNXR185_i), EC 1.1.1.100, 2.3.1.85, 2.3.1.86
   H(+) + 3-Oxodecanoyl-[acp] + NADPH <-> (3R)-3-Hydroxydecanoyl-[acyl-carrier protein] + NADP(+)  (intracellular)
   Genes: CALAG_RS04800 [Calag_0988] or CALAG_RS04955 [Calag_1018] or CALAG_RS05015 [Calag_1030] or CALAG_RS07470 [Calag_1528]
   KEGG R04534

6. (3R)-3-Hydroxyoctanoyl-[acyl-carrier-protein]:NADP+ oxidoreductase (MNXR196_i), EC 1.1.1.100, 2.3.1.85, 2.3.1.86
   H(+) + 3-Oxooctanoyl-[acp] + NADPH <-> (3R)-3-Hydroxyoctanoyl-[acyl-carrier protein] + NADP(+)  (intracellular)
   Genes: CALAG_RS04800 [Calag_0988] or CALAG_RS04955 [Calag_1018] or CALAG_RS05015 [Calag_1030] or CALAG_RS07470 [Calag_1528]
   KEGG R04536

7. (3R)-3-Hydroxyhexanoyl-[acyl-carrier-protein]:NADP+ oxidoreductase (MNXR195_i), EC 1.1.1.100, 2.3.1.85, 2.3.1.86
   H(+) + 3-Oxohexanoyl-[acp] + NADPH <-> (R)-3-Hydroxyhexanoyl-[acp] + NADP(+)  (intracellular)
   Genes: CALAG_RS04800 [Calag_0988] or CALAG_RS04955 [Calag_1018] or CALAG_RS05015 [Calag_1030] or CALAG_RS07470 [Calag_1528]
   KEGG R04953

8. (3R)-3-Hydroxybutanoyl-[acyl-carrier protein]:NADP+ oxidoreductase (MNXR15709_i), EC 1.1.1.100, 2.3.1.85, 2.3.1.86
   H(+) + acetoacetyl-[acyl-carrier protein] + NADPH <-> NADP(+) + (3R)-3-Hydroxybutanoyl-[acyl-carrier protein]  (intracellular)
   Genes: CALAG_RS04800 [Calag_0988] or CALAG_RS04955 [Calag_1018] or CALAG_RS05015 [Calag_1030] or CALAG_RS07470 [Calag_1528]
   KEGG R04533

9. Palmitate:CoA ligase (AMP-forming) (MNXR2003_i), EC 6.2.1.12, 6.2.1.3
   diphosphate(3-) + AMP + palmitoyl-CoA <-> palmitate + CoA + ATP  (intracellular)
   Genes: CALAG_RS00600 [Calag_0126]
   KEGG R01280